One subsystem of 1009464.3 (emmamglass/Gardnerella_Pangenome), a genome-scale metabolic model of Gardnerella vaginalis HMP9231: 3 reactions and 3 genes.
The model file names no subsystems; reactions are grouped by the subsystem or pathway that their identifiers have in BiGG, VMH, KEGG or MetaCyc, so a group may be only a fragment of its pathway.
The model names genes by KEGG entries, such as gvh:HMPREF9231_1338. These are probably homologs, not this organism's own genes.

reaction | equation | compartment | EC | gene rule | PMID
Fructose-Bisphosphate Aldolase, Putative | Glycerone-phosphate + Glyceraldehyde3-phosphate <=> D-fructose-1,6-bisphosphate | cytosol | 4.1.2.13 | gvh:HMPREF9231_1338 | -
D-Arabino-Hex-3-Ulose-6-Phosphate Isomerase | D-arabino-6-Phospho-hex-3-ulose <=> D-fructose-6-phosphate | cytosol | 5.3.1.27 | gvg:HMPREF0421_21239 | -
carbon-monoxide,water:ferredoxin oxidoreductase | CO2 + 3 H+ + Reducedferredoxin <=> CO + H2O + Oxidizedferredoxin | cytosol | 1.2.7.4 | cthm:CFE_0172 | -

Genes: gvh:HMPREF9231_1338, gvg:HMPREF0421_21239, cthm:CFE_0172

Subsystem: Methane metabolism